A KEGG organism pathway
Organism: Pseudomonas bubulae (Prokaryotes > Bacteria > other Gammaproteobacteria > Pseudomonas)
Genes are placed on KEGG's reference pathway by orthology. The organism may not use every step.
Only part of this genome's gene assignments is listed here. (part 1 of 6)

Reaction sequence 1:
1) Acetyl-[acyl-carrier protein] + Malonyl-[acyl-carrier protein] <=> Acetoacetyl-[acp]. Acetyl-[acyl-carrier protein] + Malonyl-[acyl-carrier protein] <=> Acetoacetyl-[acp] + CO2 + Acyl-carrier protein (R04355, EC 2.3.1.179, 2.3.1.41). Catalysed by 3-oxoacyl-[acyl-carrier-protein] synthase I: V6B39_02140; 3-oxoacyl-[acyl-carrier-protein] synthase II: V6B39_02155.
2) Acetoacetyl-[acp] <=> (3R)-3-Hydroxybutanoyl-[acyl-carrier protein]. (3R)-3-Hydroxybutanoyl-[acyl-carrier protein] + NADP+ <=> Acetoacetyl-[acp] + NADPH + H+ (R04533, EC 1.1.1.100). Catalysed by 3-oxoacyl-[acyl-carrier protein] reductase: V6B39_01035, fabG (V6B39_02150), V6B39_09740.
3) (3R)-3-Hydroxybutanoyl-[acyl-carrier protein] <=> But-2-enoyl-[acyl-carrier protein]. (3R)-3-Hydroxybutanoyl-[acyl-carrier protein] <=> But-2-enoyl-[acyl-carrier protein] + H2O (R04428, EC 4.2.1.59). Catalysed by 3-hydroxyacyl-[acyl-carrier protein] dehydratase / trans-2-decenoyl-[acyl-carrier protein] isomerase: fabA (V6B39_19835); 3-hydroxyacyl-[acyl-carrier-protein] dehydratase: fabZ (V6B39_21885).
4) But-2-enoyl-[acyl-carrier protein] <=> Butyryl-[acp]. Butyryl-[acp] + NAD+ <=> But-2-enoyl-[acyl-carrier protein] + NADH + H+ (R04429, EC 1.3.1.9). Catalysed by enoyl-[acyl-carrier protein] reductase I: fabI (V6B39_20265). Alternatively: Butyryl-[acp] + NADP+ <=> But-2-enoyl-[acyl-carrier protein] + NADPH + H+ (R04430, EC 1.3.1.10). Catalysed by enoyl-[acyl-carrier protein] reductase I: fabI.
5) Butyryl-[acp] + Malonyl-[acyl-carrier protein] <=> 3-Oxohexanoyl-[acp]. Butyryl-[acp] + Malonyl-[acyl-carrier protein] <=> 3-Oxohexanoyl-[acp] + CO2 + Acyl-carrier protein (R04952, EC 2.3.1.179, 2.3.1.41). Catalysed by 3-oxoacyl-[acyl-carrier-protein] synthase I: V6B39_02140; 3-oxoacyl-[acyl-carrier-protein] synthase II: V6B39_02155.
6) 3-Oxohexanoyl-[acp] <=> (3R)-3-Hydroxyhexanoyl-[acyl-carrier protein]. (3R)-3-Hydroxyhexanoyl-[acyl-carrier protein] + NADP+ <=> 3-Oxohexanoyl-[acp] + NADPH + H+ (R04953, EC 1.1.1.100). Catalysed by 3-oxoacyl-[acyl-carrier protein] reductase: V6B39_01035, fabG, V6B39_09740.
7) (3R)-3-Hydroxyhexanoyl-[acyl-carrier protein] <=> trans-Hex-2-enoyl-[acp]. (3R)-3-Hydroxyhexanoyl-[acyl-carrier protein] <=> trans-Hex-2-enoyl-[acp] + H2O (R04954, EC 4.2.1.59). Catalysed by 3-hydroxyacyl-[acyl-carrier protein] dehydratase / trans-2-decenoyl-[acyl-carrier protein] isomerase: fabA; 3-hydroxyacyl-[acyl-carrier-protein] dehydratase: fabZ.
8) trans-Hex-2-enoyl-[acp] <=> Hexanoyl-[acp]. Hexanoyl-[acp] + NAD+ <=> trans-Hex-2-enoyl-[acp] + NADH + H+ (R04955, EC 1.3.1.9). Catalysed by enoyl-[acyl-carrier protein] reductase I: fabI. Alternatively: Hexanoyl-[acp] + NADP+ <=> trans-Hex-2-enoyl-[acp] + NADPH + H+ (R04956, EC 1.3.1.10). Catalysed by enoyl-[acyl-carrier protein] reductase I: fabI.
9) Hexanoyl-[acp] + Malonyl-[acyl-carrier protein] <=> 3-Oxooctanoyl-[acp]. Hexanoyl-[acp] + Malonyl-[acyl-carrier protein] <=> 3-Oxooctanoyl-[acp] + CO2 + Acyl-carrier protein (R04957, EC 2.3.1.179, 2.3.1.41). Catalysed by 3-oxoacyl-[acyl-carrier-protein] synthase I: V6B39_02140; 3-oxoacyl-[acyl-carrier-protein] synthase II: V6B39_02155.
10) 3-Oxooctanoyl-[acp] <=> (3R)-3-Hydroxyoctanoyl-[acyl-carrier protein]. (3R)-3-Hydroxyoctanoyl-[acyl-carrier protein] + NADP+ <=> 3-Oxooctanoyl-[acp] + NADPH + H+ (R04536, EC 1.1.1.100). Catalysed by 3-oxoacyl-[acyl-carrier protein] reductase: V6B39_01035, fabG, V6B39_09740.
11) (3R)-3-Hydroxyoctanoyl-[acyl-carrier protein] <=> trans-Oct-2-enoyl-[acp]. (3R)-3-Hydroxyoctanoyl-[acyl-carrier protein] <=> trans-Oct-2-enoyl-[acp] + H2O (R04537, EC 4.2.1.59). Catalysed by 3-hydroxyacyl-[acyl-carrier protein] dehydratase / trans-2-decenoyl-[acyl-carrier protein] isomerase: fabA; 3-hydroxyacyl-[acyl-carrier-protein] dehydratase: fabZ.
12) trans-Oct-2-enoyl-[acp] <=> Octanoyl-[acp]. Octanoyl-[acp] + NAD+ <=> trans-Oct-2-enoyl-[acp] + NADH + H+ (R04958, EC 1.3.1.9). Catalysed by enoyl-[acyl-carrier protein] reductase I: fabI. Alternatively: Octanoyl-[acp] + NADP+ <=> trans-Oct-2-enoyl-[acp] + NADPH + H+ (R04959, EC 1.3.1.10). Catalysed by enoyl-[acyl-carrier protein] reductase I: fabI.
13) Octanoyl-[acp] + Malonyl-[acyl-carrier protein] <=> 3-Oxodecanoyl-[acp]. Octanoyl-[acp] + Malonyl-[acyl-carrier protein] <=> 3-Oxodecanoyl-[acp] + CO2 + Acyl-carrier protein (R04960, EC 2.3.1.179, 2.3.1.41). Catalysed by 3-oxoacyl-[acyl-carrier-protein] synthase I: V6B39_02140; 3-oxoacyl-[acyl-carrier-protein] synthase II: V6B39_02155.
14) 3-Oxodecanoyl-[acp] <=> (3R)-3-Hydroxydecanoyl-[acyl-carrier protein]. (3R)-3-Hydroxydecanoyl-[acyl-carrier protein] + NADP+ <=> 3-Oxodecanoyl-[acp] + NADPH (R04534, EC 1.1.1.100). Catalysed by 3-oxoacyl-[acyl-carrier protein] reductase: V6B39_01035, fabG, V6B39_09740.
15) (3R)-3-Hydroxydecanoyl-[acyl-carrier protein] <=> trans-Dec-2-enoyl-[acp]. (3R)-3-Hydroxydecanoyl-[acyl-carrier protein] <=> trans-Dec-2-enoyl-[acp] + H2O (R04535, EC 4.2.1.59). Catalysed by 3-hydroxyacyl-[acyl-carrier protein] dehydratase / trans-2-decenoyl-[acyl-carrier protein] isomerase: fabA; 3-hydroxyacyl-[acyl-carrier-protein] dehydratase: fabZ.
16) trans-Dec-2-enoyl-[acp] <=> Decanoyl-[acp]. Decanoyl-[acp] + NAD+ <=> trans-Dec-2-enoyl-[acp] + NADH + H+ (R04961, EC 1.3.1.9). Catalysed by enoyl-[acyl-carrier protein] reductase I: fabI. Alternatively: Decanoyl-[acp] + NADP+ <=> trans-Dec-2-enoyl-[acp] + NADPH + H+ (R04962, EC 1.3.1.10). Catalysed by enoyl-[acyl-carrier protein] reductase I: fabI.
17) Decanoyl-[acp] + Malonyl-[acyl-carrier protein] <=> 3-Oxododecanoyl-[acp]. Decanoyl-[acp] + Malonyl-[acyl-carrier protein] <=> 3-Oxododecanoyl-[acp] + CO2 + Acyl-carrier protein (R04963, EC 2.3.1.179, 2.3.1.41). Catalysed by 3-oxoacyl-[acyl-carrier-protein] synthase I: V6B39_02140; 3-oxoacyl-[acyl-carrier-protein] synthase II: V6B39_02155.
18) 3-Oxododecanoyl-[acp] <=> (3R)-3-Hydroxydodecanoyl-[acyl-carrier protein]. (3R)-3-Hydroxydodecanoyl-[acyl-carrier protein] + NADP+ <=> 3-Oxododecanoyl-[acp] + NADPH + H+ (R04964, EC 1.1.1.100). Catalysed by 3-oxoacyl-[acyl-carrier protein] reductase: V6B39_01035, fabG, V6B39_09740.
19) (3R)-3-Hydroxydodecanoyl-[acyl-carrier protein] <=> trans-Dodec-2-enoyl-[acp]. (3R)-3-Hydroxydodecanoyl-[acyl-carrier protein] <=> trans-Dodec-2-enoyl-[acp] + H2O (R04965, EC 4.2.1.59). Catalysed by 3-hydroxyacyl-[acyl-carrier protein] dehydratase / trans-2-decenoyl-[acyl-carrier protein] isomerase: fabA; 3-hydroxyacyl-[acyl-carrier-protein] dehydratase: fabZ.
20) trans-Dodec-2-enoyl-[acp] <=> Dodecanoyl-[acyl-carrier protein]. Dodecanoyl-[acyl-carrier protein] + NAD+ <=> trans-Dodec-2-enoyl-[acp] + NADH + H+ (R04724, EC 1.3.1.9). Catalysed by enoyl-[acyl-carrier protein] reductase I: fabI. Alternatively: Dodecanoyl-[acyl-carrier protein] + NADP+ <=> trans-Dodec-2-enoyl-[acp] + NADPH + H+ (R04725, EC 1.3.1.10). Catalysed by enoyl-[acyl-carrier protein] reductase I: fabI.
21) Dodecanoyl-[acyl-carrier protein] + Malonyl-[acyl-carrier protein] <=> 3-Oxotetradecanoyl-[acp]. Dodecanoyl-[acyl-carrier protein] + Malonyl-[acyl-carrier protein] <=> 3-Oxotetradecanoyl-[acp] + CO2 + Acyl-carrier protein (R04726, EC 2.3.1.179, 2.3.1.41). Catalysed by 3-oxoacyl-[acyl-carrier-protein] synthase I: V6B39_02140; 3-oxoacyl-[acyl-carrier-protein] synthase II: V6B39_02155.
22) 3-Oxotetradecanoyl-[acp] <=> (3R)-3-Hydroxytetradecanoyl-[acyl-carrier protein]. (3R)-3-Hydroxytetradecanoyl-[acyl-carrier protein] + NADP+ <=> 3-Oxotetradecanoyl-[acp] + NADPH + H+ (R04566, EC 1.1.1.100). Catalysed by 3-oxoacyl-[acyl-carrier protein] reductase: V6B39_01035, fabG, V6B39_09740.
23) (3R)-3-Hydroxytetradecanoyl-[acyl-carrier protein] <=> trans-Tetradec-2-enoyl-[acp]. (3R)-3-Hydroxytetradecanoyl-[acyl-carrier protein] <=> trans-Tetradec-2-enoyl-[acp] + H2O (R04568, EC 4.2.1.59). Catalysed by 3-hydroxyacyl-[acyl-carrier protein] dehydratase / trans-2-decenoyl-[acyl-carrier protein] isomerase: fabA; 3-hydroxyacyl-[acyl-carrier-protein] dehydratase: fabZ.
24) trans-Tetradec-2-enoyl-[acp] <=> Tetradecanoyl-[acp]. Tetradecanoyl-[acp] + NAD+ <=> trans-Tetradec-2-enoyl-[acp] + NADH + H+ (R04966, EC 1.3.1.9). Catalysed by enoyl-[acyl-carrier protein] reductase I: fabI. Alternatively: Tetradecanoyl-[acp] + NADP+ <=> trans-Tetradec-2-enoyl-[acp] + NADPH + H+ (R04967, EC 1.3.1.10). Catalysed by enoyl-[acyl-carrier protein] reductase I: fabI.
25) Tetradecanoyl-[acp] + Malonyl-[acyl-carrier protein] <=> 3-Oxohexadecanoyl-[acp]. Tetradecanoyl-[acp] + Malonyl-[acyl-carrier protein] <=> 3-Oxohexadecanoyl-[acp] + CO2 + Acyl-carrier protein (R04968, EC 2.3.1.179, 2.3.1.41). Catalysed by 3-oxoacyl-[acyl-carrier-protein] synthase I: V6B39_02140; 3-oxoacyl-[acyl-carrier-protein] synthase II: V6B39_02155.
26) 3-Oxohexadecanoyl-[acp] <=> (3R)-3-Hydroxypalmitoyl-[acyl-carrier protein]. (3R)-3-Hydroxypalmitoyl-[acyl-carrier protein] + NADP+ <=> 3-Oxohexadecanoyl-[acp] + NADPH + H+ (R04543, EC 1.1.1.100). Catalysed by 3-oxoacyl-[acyl-carrier protein] reductase: V6B39_01035, fabG, V6B39_09740.
27) (3R)-3-Hydroxypalmitoyl-[acyl-carrier protein] <=> trans-Hexadec-2-enoyl-[acp]. (3R)-3-Hydroxypalmitoyl-[acyl-carrier protein] <=> trans-Hexadec-2-enoyl-[acp] + H2O (R04544, EC 4.2.1.59). Catalysed by 3-hydroxyacyl-[acyl-carrier protein] dehydratase / trans-2-decenoyl-[acyl-carrier protein] isomerase: fabA; 3-hydroxyacyl-[acyl-carrier-protein] dehydratase: fabZ.
28) trans-Hexadec-2-enoyl-[acp] <=> Hexadecanoyl-[acp]. Hexadecanoyl-[acp] + NAD+ <=> trans-Hexadec-2-enoyl-[acp] + NADH + H+ (R04969, EC 1.3.1.9). Catalysed by enoyl-[acyl-carrier protein] reductase I: fabI. Alternatively: Hexadecanoyl-[acp] + NADP+ <=> trans-Hexadec-2-enoyl-[acp] + NADPH + H+ (R04970, EC 1.3.1.10). Catalysed by enoyl-[acyl-carrier protein] reductase I: fabI.

Reaction sequence 2 (genes listed for only part of it):
1) Palmitoyl-CoA <=> trans-Hexadec-2-enoyl-CoA. Reaction R01279.
2) trans-Hexadec-2-enoyl-CoA <=> (S)-3-Hydroxyhexadecanoyl-CoA. (S)-3-Hydroxyhexadecanoyl-CoA <=> trans-Hexadec-2-enoyl-CoA + H2O (R04738, EC 4.2.1.17). Catalysed by enoyl-CoA hydratase: V6B39_17150; 3-hydroxyacyl-CoA dehydrogenase / enoyl-CoA hydratase / 3-hydroxybutyryl-CoA epimerase / enoyl-CoA isomerase: fadB (V6B39_11055).
3) (S)-3-Hydroxyhexadecanoyl-CoA <=> 3-Oxopalmitoyl-CoA. (S)-3-Hydroxyhexadecanoyl-CoA + NAD+ <=> 3-Oxopalmitoyl-CoA + NADH + H+ (R04737, EC 1.1.1.35). Catalysed by 3-hydroxyacyl-CoA dehydrogenase / enoyl-CoA hydratase / 3-hydroxybutyryl-CoA epimerase / enoyl-CoA isomerase: fadB.
4) 3-Oxopalmitoyl-CoA <=> Tetradecanoyl-CoA + Acetyl-CoA. Reaction R03991.
5) Tetradecanoyl-CoA <=> trans-Tetradec-2-enoyl-CoA. Reaction R03990.
6) trans-Tetradec-2-enoyl-CoA <=> (S)-3-Hydroxytetradecanoyl-CoA. (S)-3-Hydroxytetradecanoyl-CoA <=> trans-Tetradec-2-enoyl-CoA + H2O (R04740, EC 4.2.1.17). Catalysed by enoyl-CoA hydratase: V6B39_17150; 3-hydroxyacyl-CoA dehydrogenase / enoyl-CoA hydratase / 3-hydroxybutyryl-CoA epimerase / enoyl-CoA isomerase: fadB.
7) (S)-3-Hydroxytetradecanoyl-CoA <=> 3-Oxotetradecanoyl-CoA. (S)-3-Hydroxytetradecanoyl-CoA + NAD+ <=> 3-Oxotetradecanoyl-CoA + NADH (R04739, EC 1.1.1.35). Catalysed by 3-hydroxyacyl-CoA dehydrogenase / enoyl-CoA hydratase / 3-hydroxybutyryl-CoA epimerase / enoyl-CoA isomerase: fadB.
8) 3-Oxotetradecanoyl-CoA <=> Lauroyl-CoA + Acetyl-CoA. Reaction R03858.
9) Lauroyl-CoA <=> 2-trans-Dodecenoyl-CoA. Reaction R03857.
10) 2-trans-Dodecenoyl-CoA <=> (S)-3-Hydroxydodecanoyl-CoA. (S)-3-Hydroxydodecanoyl-CoA <=> 2-trans-Dodecenoyl-CoA + H2O (R04170, EC 4.2.1.17). Catalysed by enoyl-CoA hydratase: V6B39_17150; 3-hydroxyacyl-CoA dehydrogenase / enoyl-CoA hydratase / 3-hydroxybutyryl-CoA epimerase / enoyl-CoA isomerase: fadB.
11) (S)-3-Hydroxydodecanoyl-CoA <=> 3-Oxododecanoyl-CoA. (S)-3-Hydroxydodecanoyl-CoA + NAD+ <=> 3-Oxododecanoyl-CoA + NADH + H+ (R04741, EC 1.1.1.35). Catalysed by 3-hydroxyacyl-CoA dehydrogenase / enoyl-CoA hydratase / 3-hydroxybutyryl-CoA epimerase / enoyl-CoA isomerase: fadB.
12) 3-Oxododecanoyl-CoA <=> Decanoyl-CoA + Acetyl-CoA. Reaction R04742.
13) Decanoyl-CoA <=> trans-Dec-2-enoyl-CoA. Reaction R04754.
14) trans-Dec-2-enoyl-CoA <=> (S)-Hydroxydecanoyl-CoA. (S)-Hydroxydecanoyl-CoA <=> trans-Dec-2-enoyl-CoA + H2O (R04744, EC 4.2.1.17). Catalysed by enoyl-CoA hydratase: V6B39_17150; 3-hydroxyacyl-CoA dehydrogenase / enoyl-CoA hydratase / 3-hydroxybutyryl-CoA epimerase / enoyl-CoA isomerase: fadB.
15) (S)-Hydroxydecanoyl-CoA <=> 3-Oxodecanoyl-CoA. Reaction R04743.
16) 3-Oxodecanoyl-CoA <=> Octanoyl-CoA + Acetyl-CoA. Reaction R03778.
17) Octanoyl-CoA <=> trans-Oct-2-enoyl-CoA. Reaction R03777.
18) trans-Oct-2-enoyl-CoA <=> (S)-3-Hydroxyoctanoyl-CoA. (S)-3-Hydroxyoctanoyl-CoA <=> trans-Oct-2-enoyl-CoA + H2O (R04746, EC 4.2.1.17). Catalysed by enoyl-CoA hydratase: V6B39_17150; 3-hydroxyacyl-CoA dehydrogenase / enoyl-CoA hydratase / 3-hydroxybutyryl-CoA epimerase / enoyl-CoA isomerase: fadB.
19) (S)-3-Hydroxyoctanoyl-CoA <=> 3-Oxooctanoyl-CoA. (S)-3-Hydroxyoctanoyl-CoA + NAD+ <=> 3-Oxooctanoyl-CoA + NADH + H+ (R04745, EC 1.1.1.35). Catalysed by 3-hydroxyacyl-CoA dehydrogenase / enoyl-CoA hydratase / 3-hydroxybutyryl-CoA epimerase / enoyl-CoA isomerase: fadB.
20) 3-Oxooctanoyl-CoA <=> Hexanoyl-CoA + Acetyl-CoA. Reaction R04747.
21) Hexanoyl-CoA <=> trans-Hex-2-enoyl-CoA. Reaction R04751.
22) trans-Hex-2-enoyl-CoA <=> (S)-Hydroxyhexanoyl-CoA. (S)-Hydroxyhexanoyl-CoA <=> trans-Hex-2-enoyl-CoA + H2O (R04749, EC 4.2.1.17). Catalysed by enoyl-CoA hydratase: V6B39_17150; 3-hydroxyacyl-CoA dehydrogenase / enoyl-CoA hydratase / 3-hydroxybutyryl-CoA epimerase / enoyl-CoA isomerase: fadB.
23) (S)-Hydroxyhexanoyl-CoA <=> 3-Oxohexanoyl-CoA. (S)-Hydroxyhexanoyl-CoA + NAD+ <=> 3-Oxohexanoyl-CoA + NADH + H+ (R04748, EC 1.1.1.35). Catalysed by 3-hydroxyacyl-CoA dehydrogenase / enoyl-CoA hydratase / 3-hydroxybutyryl-CoA epimerase / enoyl-CoA isomerase: fadB.
24) 3-Oxohexanoyl-CoA <=> Butanoyl-CoA + Acetyl-CoA. Acetyl-CoA + Butanoyl-CoA <=> CoA + 3-Oxohexanoyl-CoA (R01177, EC 2.3.1.9). Catalysed by acetyl-CoA C-acetyltransferase: V6B39_13395, V6B39_17160.
25) Butanoyl-CoA <=> Crotonoyl-CoA. Reaction R01175.
26) Crotonoyl-CoA <=> (S)-3-Hydroxybutanoyl-CoA. (S)-3-Hydroxybutanoyl-CoA <=> Crotonoyl-CoA + H2O (R03026, EC 4.2.1.17). Catalysed by enoyl-CoA hydratase: V6B39_17150; 3-hydroxyacyl-CoA dehydrogenase / enoyl-CoA hydratase / 3-hydroxybutyryl-CoA epimerase / enoyl-CoA isomerase: fadB.
27) (S)-3-Hydroxybutanoyl-CoA <=> Acetoacetyl-CoA. (S)-3-Hydroxybutanoyl-CoA + NAD+ <=> Acetoacetyl-CoA + NADH + H+ (R01975, EC 1.1.1.35). Catalysed by 3-hydroxyacyl-CoA dehydrogenase / enoyl-CoA hydratase / 3-hydroxybutyryl-CoA epimerase / enoyl-CoA isomerase: fadB.
28) Acetoacetyl-CoA <=> Acetyl-CoA. 2 Acetyl-CoA <=> CoA + Acetoacetyl-CoA (R00238, EC 2.3.1.9). Catalysed by acetyl-CoA C-acetyltransferase: V6B39_13395, V6B39_17160.

Reaction sequence 3:
1) beta-D-Glucose 6-phosphate <=> D-Glucono-1,5-lactone 6-phosphate. beta-D-Glucose 6-phosphate + NADP+ <=> D-Glucono-1,5-lactone 6-phosphate + NADPH + H+ (R02736, EC 1.1.1.363, 1.1.1.49). Catalysed by glucose-6-phosphate 1-dehydrogenase: zwf (V6B39_19945), zwf (V6B39_21455). Alternatively: beta-D-Glucose 6-phosphate + NAD+ <=> D-Glucono-1,5-lactone 6-phosphate + NADH + H+ (R10907, EC 1.1.1.363). Catalysed by glucose-6-phosphate 1-dehydrogenase: zwf.
2) D-Glucono-1,5-lactone 6-phosphate <=> 6-Phospho-D-gluconate. D-Glucono-1,5-lactone 6-phosphate + H2O <=> 6-Phospho-D-gluconate (R02035, EC 3.1.1.31). Catalysed by 6-phosphogluconolactonase: pgl (V6B39_21450).
3) 6-Phospho-D-gluconate <=> D-Ribulose 5-phosphate. 6-Phospho-D-gluconate + NADP+ <=> D-Ribulose 5-phosphate + CO2 + NADPH + H+ (R01528, EC 1.1.1.44). Catalysed by 6-phosphogluconate dehydrogenase: gnd (V6B39_19950). Alternatively: 6-Phospho-D-gluconate + NAD+ <=> D-Ribulose 5-phosphate + CO2 + NADH + H+ (R10221, EC 1.1.1.343). Catalysed by 6-phosphogluconate dehydrogenase: gnd.
4) D-Ribulose 5-phosphate <=> D-Xylulose 5-phosphate (R01529, EC 5.1.3.1). Catalysed by ribulose-phosphate 3-epimerase: rpe (V6B39_06185).
5) From the product of step 3: D-Ribulose 5-phosphate <=> D-Ribose 5-phosphate. D-Ribose 5-phosphate <=> D-Ribulose 5-phosphate (R01056, EC 5.3.1.6). Catalysed by ribose 5-phosphate isomerase A: rpiA (V6B39_04420).
6) D-Ribose 5-phosphate + D-Xylulose 5-phosphate <=> Sedoheptulose 7-phosphate + D-Glyceraldehyde 3-phosphate. Sedoheptulose 7-phosphate + D-Glyceraldehyde 3-phosphate <=> D-Ribose 5-phosphate + D-Xylulose 5-phosphate (R01641, EC 2.2.1.1). Catalysed by transketolase: tkt (V6B39_05855).
7) Sedoheptulose 7-phosphate + D-Glyceraldehyde 3-phosphate <=> D-Erythrose 4-phosphate + D-Fructose 6-phosphate (R08575, EC 2.2.1.2). Catalysed by transaldolase: tal (V6B39_13145).
8) D-Erythrose 4-phosphate + D-Xylulose 5-phosphate <=> D-Fructose 6-phosphate + D-Glyceraldehyde 3-phosphate. D-Fructose 6-phosphate + D-Glyceraldehyde 3-phosphate <=> D-Erythrose 4-phosphate + D-Xylulose 5-phosphate (R01067, EC 2.2.1.1). Catalysed by transketolase: tkt.
9) D-Fructose 6-phosphate <=> alpha-D-Glucose 6-phosphate. alpha-D-Glucose 6-phosphate <=> D-Fructose 6-phosphate (R13199, EC 5.3.1.9). Catalysed by glucose-6-phosphate isomerase: pgi (V6B39_00165).
10) alpha-D-Glucose 6-phosphate <=> beta-D-Glucose 6-phosphate (R02739, EC 5.1.3.15, 5.3.1.9). Catalysed by glucose-6-phosphate 1-epimerase: V6B39_03625; glucose-6-phosphate isomerase: pgi.

Reaction sequence 4 (genes listed for only part of it):
1) 5-Phospho-alpha-D-ribose 1-diphosphate + L-Glutamine <=> 5-Phosphoribosylamine. 5-Phosphoribosylamine + Diphosphate + L-Glutamate <=> L-Glutamine + 5-Phospho-alpha-D-ribose 1-diphosphate + H2O (R01072, EC 2.4.2.14). Catalysed by amidophosphoribosyltransferase: purF (V6B39_13470).
2) 5-Phosphoribosylamine <=> 5'-Phosphoribosylglycinamide. ATP + 5-Phosphoribosylamine + Glycine <=> ADP + Orthophosphate + 5'-Phosphoribosylglycinamide (R04144, EC 6.3.4.13). Catalysed by phosphoribosylamine---glycine ligase: purD (V6B39_01250).
3) 5'-Phosphoribosylglycinamide <=> 5'-Phosphoribosyl-N-formylglycinamide. 10-Formyltetrahydrofolate + 5'-Phosphoribosylglycinamide <=> Tetrahydrofolate + 5'-Phosphoribosyl-N-formylglycinamide (R04325, EC 2.1.2.2). Catalysed by phosphoribosylglycinamide formyltransferase 1: purN (V6B39_10060).
4) 5'-Phosphoribosyl-N-formylglycinamide <=> 2-(Formamido)-N1-(5'-phosphoribosyl)acetamidine. ATP + 5'-Phosphoribosyl-N-formylglycinamide + L-Glutamine + H2O <=> ADP + Orthophosphate + 2-(Formamido)-N1-(5'-phosphoribosyl)acetamidine + L-Glutamate (R04463, EC 6.3.5.3). Catalysed by phosphoribosylformylglycinamidine synthase: purL (V6B39_22345).
5) 2-(Formamido)-N1-(5'-phosphoribosyl)acetamidine <=> Aminoimidazole ribotide. ATP + 2-(Formamido)-N1-(5'-phosphoribosyl)acetamidine <=> ADP + Orthophosphate + Aminoimidazole ribotide (R04208, EC 6.3.3.1). Catalysed by phosphoribosylformylglycinamidine cyclo-ligase: purM (V6B39_10065).
6) Aminoimidazole ribotide <=> 5-Carboxyamino-1-(5-phospho-D-ribosyl)imidazole. Reaction R07404.
7) 5-Carboxyamino-1-(5-phospho-D-ribosyl)imidazole <=> 1-(5-Phospho-D-ribosyl)-5-amino-4-imidazolecarboxylate (R07405, EC 5.4.99.18). Catalysed by 5-(carboxyamino)imidazole ribonucleotide mutase: purE (V6B39_03645).
8) 1-(5-Phospho-D-ribosyl)-5-amino-4-imidazolecarboxylate <=> 1-(5'-Phosphoribosyl)-5-amino-4-(N-succinocarboxamide)-imidazole. ATP + 1-(5-Phospho-D-ribosyl)-5-amino-4-imidazolecarboxylate + L-Aspartate <=> ADP + Orthophosphate + 1-(5'-Phosphoribosyl)-5-amino-4-(N-succinocarboxamide)-imidazole (R04591, EC 6.3.2.6). Catalysed by phosphoribosylaminoimidazole-succinocarboxamide synthase: purC (V6B39_11210).
9) 1-(5'-Phosphoribosyl)-5-amino-4-(N-succinocarboxamide)-imidazole <=> 1-(5'-Phosphoribosyl)-5-amino-4-imidazolecarboxamide. 1-(5'-Phosphoribosyl)-5-amino-4-(N-succinocarboxamide)-imidazole <=> Fumarate + 1-(5'-Phosphoribosyl)-5-amino-4-imidazolecarboxamide (R04559, EC 4.3.2.2). Catalysed by adenylosuccinate lyase: purB (V6B39_11845).
10) 1-(5'-Phosphoribosyl)-5-amino-4-imidazolecarboxamide <=> 1-(5'-Phosphoribosyl)-5-formamido-4-imidazolecarboxamide. 10-Formyltetrahydrofolate + 1-(5'-Phosphoribosyl)-5-amino-4-imidazolecarboxamide <=> Tetrahydrofolate + 1-(5'-Phosphoribosyl)-5-formamido-4-imidazolecarboxamide (R04560, EC 2.1.2.3). Catalysed by phosphoribosylaminoimidazolecarboxamide formyltransferase / IMP cyclohydrolase: purH (V6B39_01245).
11) 1-(5'-Phosphoribosyl)-5-formamido-4-imidazolecarboxamide <=> IMP. IMP + H2O <=> 1-(5'-Phosphoribosyl)-5-formamido-4-imidazolecarboxamide (R01127, EC 3.5.4.10). Catalysed by phosphoribosylaminoimidazolecarboxamide formyltransferase / IMP cyclohydrolase: purH.

Reaction sequence 5 (genes listed for only part of it):
1) L-Glutamate <=> L-Glutamyl-tRNA(Glu). tRNA(Glu) + L-Glutamate + ATP <=> L-Glutamyl-tRNA(Glu) + Diphosphate + AMP (R05578, EC 6.1.1.17). Catalysed by glutamyl-tRNA synthetase: gltX (V6B39_12525).
2) L-Glutamyl-tRNA(Glu) <=> (S)-4-Amino-5-oxopentanoate. L-Glutamyl-tRNA(Glu) + NADPH + H+ <=> (S)-4-Amino-5-oxopentanoate + tRNA(Glu) + NADP+ (R04109, EC 1.2.1.70). Catalysed by glutamyl-tRNA reductase: hemA (V6B39_23125).
3) (S)-4-Amino-5-oxopentanoate <=> 5-Aminolevulinate. 5-Aminolevulinate <=> (S)-4-Amino-5-oxopentanoate (R02272, EC 5.4.3.8). Catalysed by glutamate-1-semialdehyde 2,1-aminomutase: hemL (V6B39_07150).
4) 5-Aminolevulinate <=> Porphobilinogen. 2 5-Aminolevulinate <=> Porphobilinogen + 2 H2O (R00036, EC 4.2.1.24). Catalysed by porphobilinogen synthase: hemB (V6B39_16280).
5) Porphobilinogen <=> Hydroxymethylbilane. 4 Porphobilinogen + H2O <=> Hydroxymethylbilane + 4 Ammonia (R00084, EC 2.5.1.61). Catalysed by hydroxymethylbilane synthase: hemC (V6B39_03315).
6) Hydroxymethylbilane <=> Uroporphyrinogen III. Reaction R03165.
7) Uroporphyrinogen III <=> Coproporphyrinogen III. Uroporphyrinogen III <=> Coproporphyrinogen III + 4 CO2 (R03197, EC 4.1.1.37). Catalysed by uroporphyrinogen decarboxylase: hemE (V6B39_02240).
8) Coproporphyrinogen III <=> Protoporphyrinogen IX. Coproporphyrinogen III + Oxygen <=> Protoporphyrinogen IX + 2 CO2 + 2 H2O (R03220, EC 1.3.3.3). Catalysed by coproporphyrinogen III oxidase: hemF (V6B39_04090). Alternatively: Coproporphyrinogen III + 2 S-Adenosyl-L-methionine <=> Protoporphyrinogen IX + 2 CO2 + 2 L-Methionine + 2 5'-Deoxyadenosine (R06895, EC 1.3.98.3). Catalysed by oxygen-independent coproporphyrinogen III oxidase: hemN (V6B39_12265).
9) Protoporphyrinogen IX <=> Protoporphyrin. Protoporphyrinogen IX + 3 Acceptor <=> Protoporphyrin + 3 Reduced acceptor (R12605, EC 1.3.99.-). Catalysed by protoporphyrinogen IX oxidase: hemJ (V6B39_06265).
10) Protoporphyrin <=> Heme. Protoporphyrin + Fe2+ <=> Heme + 2 H+ (R00310, EC 4.98.1.1). Catalysed by protoporphyrin/coproporphyrin ferrochelatase: hemH (V6B39_23040).

Reaction sequence 6 (genes listed for only part of it):
1) Pyruvate <=> (S)-2-Acetolactate. (S)-2-Acetolactate + CO2 <=> 2 Pyruvate (R00226, EC 2.2.1.6). Catalysed by acetolactate synthase I/II/III large subunit: V6B39_00060; acetolactate synthase I/III small subunit: ilvN (V6B39_00055).
2) (S)-2-Acetolactate <=> 3-Hydroxy-3-methyl-2-oxobutanoic acid (R05071, EC 1.1.1.86). Catalysed by ketol-acid reductoisomerase: ilvC (V6B39_00050).
3) 3-Hydroxy-3-methyl-2-oxobutanoic acid => (R)-2,3-Dihydroxy-3-methylbutanoate. (R)-2,3-Dihydroxy-3-methylbutanoate + NADP+ <=> 3-Hydroxy-3-methyl-2-oxobutanoic acid + NADPH + H+ (R04440, EC 1.1.1.86). Catalysed by ketol-acid reductoisomerase: ilvC.
- Alternative to steps 2-3: (S)-2-Acetolactate => (R)-2,3-Dihydroxy-3-methylbutanoate. (R)-2,3-Dihydroxy-3-methylbutanoate + NADP+ <=> (S)-2-Acetolactate + NADPH + H+ (R04439, EC 1.1.1.86). Catalysed by ketol-acid reductoisomerase: ilvC.
4) (R)-2,3-Dihydroxy-3-methylbutanoate <=> 3-Methyl-2-oxobutanoic acid. (R)-2,3-Dihydroxy-3-methylbutanoate <=> 3-Methyl-2-oxobutanoic acid + H2O (R04441, EC 4.2.1.9). Catalysed by dihydroxy-acid dehydratase: ilvD (V6B39_05220).
5) 3-Methyl-2-oxobutanoic acid <=> L-Valine. Reaction R01214.
6) New starting compound: 2-Oxobutanoate <=> (S)-2-Aceto-2-hydroxybutanoate. Pyruvate + 2-Oxobutanoate <=> (S)-2-Aceto-2-hydroxybutanoate + CO2 (R08648, EC 2.2.1.6). Catalysed by acetolactate synthase I/II/III large subunit: V6B39_00060; acetolactate synthase I/III small subunit: ilvN.
7) (S)-2-Aceto-2-hydroxybutanoate <=> (R)-3-Hydroxy-3-methyl-2-oxopentanoate (R05069, EC 1.1.1.86). Catalysed by ketol-acid reductoisomerase: ilvC.
8) (R)-3-Hydroxy-3-methyl-2-oxopentanoate => (R)-2,3-Dihydroxy-3-methylpentanoate. (R)-2,3-Dihydroxy-3-methylpentanoate + NADP+ <=> (R)-3-Hydroxy-3-methyl-2-oxopentanoate + NADPH + H+ (R05068, EC 1.1.1.86). Catalysed by ketol-acid reductoisomerase: ilvC.
9) (R)-2,3-Dihydroxy-3-methylpentanoate <=> (S)-3-Methyl-2-oxopentanoic acid. (R)-2,3-Dihydroxy-3-methylpentanoate <=> (S)-3-Methyl-2-oxopentanoic acid + H2O (R05070, EC 4.2.1.9). Catalysed by dihydroxy-acid dehydratase: ilvD.
10) (S)-3-Methyl-2-oxopentanoic acid <=> L-Isoleucine. Reaction R02199.

Reaction sequence 7 (genes listed for only part of it):
1) L-Aspartate <=> 4-Phospho-L-aspartate. Reaction R00480.
2) 4-Phospho-L-aspartate <=> L-Aspartate 4-semialdehyde. L-Aspartate 4-semialdehyde + Orthophosphate + NADP+ <=> 4-Phospho-L-aspartate + NADPH + H+ (R02291, EC 1.2.1.11). Catalysed by aspartate-semialdehyde dehydrogenase: asd (V6B39_13425).
3) L-Aspartate 4-semialdehyde <=> (2S,4S)-4-Hydroxy-2,3,4,5-tetrahydrodipicolinate. L-Aspartate 4-semialdehyde + Pyruvate <=> (2S,4S)-4-Hydroxy-2,3,4,5-tetrahydrodipicolinate + H2O (R10147, EC 4.3.3.7). Catalysed by 4-hydroxy-tetrahydrodipicolinate synthase: dapA (V6B39_11195).
4) (2S,4S)-4-Hydroxy-2,3,4,5-tetrahydrodipicolinate <=> 2,3,4,5-Tetrahydrodipicolinate. 2,3,4,5-Tetrahydrodipicolinate + NAD+ + H2O <=> (2S,4S)-4-Hydroxy-2,3,4,5-tetrahydrodipicolinate + NADH + H+ (R04198, EC 1.17.1.8). Catalysed by 4-hydroxy-tetrahydrodipicolinate reductase: dapB (V6B39_00290). Alternatively: 2,3,4,5-Tetrahydrodipicolinate + NADP+ + H2O <=> (2S,4S)-4-Hydroxy-2,3,4,5-tetrahydrodipicolinate + NADPH + H+ (R04199, EC 1.17.1.8). Catalysed by 4-hydroxy-tetrahydrodipicolinate reductase: dapB.
5) 2,3,4,5-Tetrahydrodipicolinate <=> N-Succinyl-2-L-amino-6-oxoheptanedioate. Succinyl-CoA + 2,3,4,5-Tetrahydrodipicolinate + H2O <=> CoA + N-Succinyl-2-L-amino-6-oxoheptanedioate (R04365, EC 2.3.1.117). Catalysed by 2,3,4,5-tetrahydropyridine-2,6-dicarboxylate N-succinyltransferase: dapD (V6B39_21970).
6) N-Succinyl-2-L-amino-6-oxoheptanedioate <=> N-Succinyl-LL-2,6-diaminoheptanedioate. N-Succinyl-LL-2,6-diaminoheptanedioate + 2-Oxoglutarate <=> N-Succinyl-2-L-amino-6-oxoheptanedioate + L-Glutamate (R04475, EC 2.6.1.17). Catalysed by N-succinyldiaminopimelate aminotransferase: dapC (V6B39_21955).
7) N-Succinyl-LL-2,6-diaminoheptanedioate <=> LL-2,6-Diaminoheptanedioate. N-Succinyl-LL-2,6-diaminoheptanedioate + H2O <=> Succinate + LL-2,6-Diaminoheptanedioate (R02734, EC 3.5.1.18). Catalysed by succinyl-diaminopimelate desuccinylase: dapE (V6B39_21995).
8) LL-2,6-Diaminoheptanedioate <=> meso-2,6-Diaminoheptanedioate (R02735, EC 5.1.1.7). Catalysed by diaminopimelate epimerase: dapF (V6B39_05005).
9) meso-2,6-Diaminoheptanedioate <=> L-Lysine. meso-2,6-Diaminoheptanedioate <=> L-Lysine + CO2 (R00451, EC 4.1.1.20). Catalysed by diaminopimelate decarboxylase: lysA (V6B39_05010), V6B39_14350.

Reaction sequence 8:
1) Malonyl-[acyl-carrier protein] <=> Malonyl-[acp] methyl ester. S-Adenosyl-L-methionine + Malonyl-[acyl-carrier protein] <=> S-Adenosyl-L-homocysteine + Malonyl-[acp] methyl ester (R09543, EC 2.1.1.197). Catalysed by malonyl-CoA O-methyltransferase: bioC (V6B39_05970).
2) Malonyl-[acp] methyl ester <=> 3-Ketoglutaryl-[acp] methyl ester. Malonyl-[acp] methyl ester + Malonyl-[acyl-carrier protein] <=> 3-Ketoglutaryl-[acp] methyl ester + CO2 + Acyl-carrier protein (R10115, EC 2.3.1.179, 2.3.1.41). Catalysed by 3-oxoacyl-[acyl-carrier-protein] synthase I: V6B39_02140; 3-oxoacyl-[acyl-carrier-protein] synthase II: V6B39_02155.
3) 3-Ketoglutaryl-[acp] methyl ester <=> 3-Hydroxyglutaryl-[acp] methyl ester. 3-Ketoglutaryl-[acp] methyl ester + NADPH + H+ <=> 3-Hydroxyglutaryl-[acp] methyl ester + NADP+ (R10116, EC 1.1.1.100). Catalysed by 3-oxoacyl-[acyl-carrier protein] reductase: V6B39_01035, fabG, V6B39_09740.
4) 3-Hydroxyglutaryl-[acp] methyl ester <=> Enoylglutaryl-[acp] methyl ester. 3-Hydroxyglutaryl-[acp] methyl ester <=> Enoylglutaryl-[acp] methyl ester + H2O (R10117, EC 4.2.1.59). Catalysed by 3-hydroxyacyl-[acyl-carrier-protein] dehydratase: fabZ.
5) Enoylglutaryl-[acp] methyl ester <=> Glutaryl-[acp] methyl ester. Enoylglutaryl-[acp] methyl ester + NADPH + H+ <=> Glutaryl-[acp] methyl ester + NADP+ (R10118, EC 1.3.1.10). Catalysed by enoyl-[acyl-carrier protein] reductase I: fabI.
6) Glutaryl-[acp] methyl ester <=> 3-Ketopimeloyl-[acp] methyl ester. Glutaryl-[acp] methyl ester + Malonyl-[acyl-carrier protein] <=> 3-Ketopimeloyl-[acp] methyl ester + CO2 + Acyl-carrier protein (R10119, EC 2.3.1.179, 2.3.1.41). Catalysed by 3-oxoacyl-[acyl-carrier-protein] synthase I: V6B39_02140; 3-oxoacyl-[acyl-carrier-protein] synthase II: V6B39_02155.
7) 3-Ketopimeloyl-[acp] methyl ester <=> 3-Hydroxypimeloyl-[acp] methyl ester. 3-Ketopimeloyl-[acp] methyl ester + NADPH + H+ <=> 3-Hydroxypimeloyl-[acp] methyl ester + NADP+ (R10120, EC 1.1.1.100). Catalysed by 3-oxoacyl-[acyl-carrier protein] reductase: V6B39_01035, fabG, V6B39_09740.

Name of this pathway: Metabolic pathways - Pseudomonas bubulae
KEGG pathway pbub01100
Class: Pathway map
